Glycerolipid metabolism in Shigella boydii Sb227
Subsystem of Shigella boydii Sb227_GCF_000012025.1.seed (wupeng1998/PEAR), a genome-scale metabolic model of Shigella boydii Sb227. It holds 3 reactions and 6 genes.
The model file names no subsystems; reactions are grouped by the subsystem or pathway that their identifiers have in BiGG, VMH, KEGG or MetaCyc, so a group may be only a fragment of its pathway.

1. glycerol:NAD+ 2-oxidoreductase, EC 1.1.1.6
   NAD + Glycerol <=> NADH + H+ + Glycerone  (cytosol)
   Genes: WP_000374001.1

2. ATP:glycerol 3-phosphotransferase, EC 2.7.1.30
   ATP + Glycerol => ADP + H+ + Glycerol-3-phosphate  (cytosol)
   Genes: WP_000136788.1

3. Glycerol:NAD+ oxidoreductase, EC 1.1.1.-, 1.1.1.1, 1.1.1.21
   NAD + Glycerol <=> NADH + H+ + D-Glyceraldehyde  (cytosol)
   Genes: WP_000357973.1 or WP_000301630.1 or WP_004988353.1 or WP_000168713.1